lb-wt_exponential_phaseContext_Model (extrevaro/e-merlin): Tyrosine metabolism
Organism: Pseudomonas putida KT2440
4 reactions and 4 genes.
The model file names no subsystems; reactions are grouped by the subsystem or pathway that their identifiers have in BiGG, VMH, KEGG or MetaCyc, so a group may be only a fragment of its pathway.

reaction | equation | compartment | EC | gene rule | PMID
34HPPOR: 4 Hydroxyphenylpyruvateoxygen oxidoreductase | 3-(4-Hydroxyphenyl)pyruvate + O2 -> CO2 + Homogentisate C8H7O4 | cytosol | 1.13.11.27 | PP_3433 | -
HGNTOR: Homogentisateoxygen 1 2 oxidoreductase  decyclizing | Homogentisate C8H7O4 + O2 -> 4 Maleylacetoacetate C8H6O6 + H+ | cytosol | 1.13.11.5 | PP_4621 | -
MACACI: Maleylacetoacetate isomerase | 4 Maleylacetoacetate C8H6O6 -> 4 Fumarylacetoacetate C8H6O6 | cytosol | 5.2.1.2 | PP_4619 | -
FUMAC: Fumarylacetoacetase | 4 Fumarylacetoacetate C8H6O6 + H2O -> Acetoacetate + Fumarate + H+ | cytosol | 3.7.1.2 | PP_4620 | -